Model Exported from COBRA Toolbox (chan-csu/Reinforcement_Learning_Modeling): Membrane Lipid Metabolism
Organism: Escherichia coli str. K-12 substr. MG1655
41 reactions and 15 genes.

1. Acetyl-CoA acyltransferase (hexadecanoyl-CoA), (r) (ACACT8r)
   3-Oxooctadecanoyl-CoA + CoA <=> Acetyl-CoA + Palmitoyl-CoA (n-C16:0CoA)  (cytoplasm)
   Genes: fadI [b2342] or fadA [b3845]

2. Acetyl-CoA C-acetyltransferase (ACACT1r), EC 2.3.1.9
   2 Acetyl-CoA <=> Acetoacetyl-CoA + CoA  (cytoplasm)
   Genes: atoB [b2224] or fadI [b2342] or fadA [b3845]

3. 3-hydroxyacyl-CoA dehydrogenase (acetoacetyl-CoA) (HACD1), EC 1.1.1.35
   Acetoacetyl-CoA + H+ + NADH <=> (S)-3-Hydroxybutanoyl-CoA + NAD+  (cytoplasm)
   Genes: fadB [b3846] or fadJ [b2341]

4. 3-hydroxyacyl-CoA dehydratase (3-hydroxybutanoyl-CoA) (ECOAH1), EC 4.2.1.150, 4.2.1.17, 4.2.1.55
   (S)-3-Hydroxybutanoyl-CoA <=> Crotonoyl-CoA + H2O  (cytoplasm)
   Genes: fadB [b3846] or fadJ [b2341]

5. Acyl-CoA dehydrogenase (butanoyl-CoA) (ACOAD1f), EC 1.3.3.6, 1.3.8.1, 1.3.8.7
   FAD + Butanoyl-CoA <=> FADH2 + Crotonoyl-CoA  (cytoplasm)
   Genes: fadE [b0221]

6. Acetyl-CoA C-acyltransferase (butanoyl-CoA) (r) (ACACT2r), EC 2.3.1.16, 2.3.1.9
   Acetyl-CoA + Butanoyl-CoA <=> 3-Oxohexanoyl-CoA + CoA  (cytoplasm)
   Genes: fadI [b2342] or fadA [b3845]

7. 3-hydroxyacyl-CoA dehydrogenase (3-oxohexanoyl-CoA) (HACD2), EC 1.1.1.211, 1.1.1.35
   3-Oxohexanoyl-CoA + H+ + NADH <=> (S)-3-Hydroxyhexanoyl-CoA + NAD+  (cytoplasm)
   Genes: fadB [b3846] or fadJ [b2341]

8. 3-hydroxyacyl-CoA dehydratase (3-hydroxyhexanoyl-CoA) (ECOAH2), EC 4.2.1.17, 4.2.1.74
   (S)-3-Hydroxyhexanoyl-CoA <=> H2O + Trans-Hex-2-enoyl-CoA  (cytoplasm)
   Genes: fadB [b3846] or fadJ [b2341]

9. Acyl-CoA dehydrogenase (hexanoyl-CoA) (ACOAD2f), EC 1.3.99.3
   FAD + Hexanoyl-CoA (n-C6:0CoA) <=> FADH2 + Trans-Hex-2-enoyl-CoA  (cytoplasm)
   Genes: fadE [b0221]

10. Acetyl-CoA C-acyltransferase (hexanoyl-CoA) (r) (ACACT3r), EC 2.3.1.9
   Acetyl-CoA + Hexanoyl-CoA (n-C6:0CoA) <=> 3-Oxooctanoyl-CoA + CoA  (cytoplasm)
   Genes: fadI [b2342] or fadA [b3845]

11. 3-hydroxyacyl-CoA dehydrogenase (3-oxooctanoyl-CoA) (HACD3), EC 1.1.1.211, 1.1.1.35
   3-Oxooctanoyl-CoA + H+ + NADH <=> (S)-3-Hydroxyoctanoyl-CoA + NAD+  (cytoplasm)
   Genes: fadB [b3846] or fadJ [b2341]

12. 3-hydroxyacyl-CoA dehydratase (3-hydroxyoctanoyl-CoA) (ECOAH3), EC 4.2.1.17, 4.2.1.74
   (S)-3-Hydroxyoctanoyl-CoA <=> H2O + Trans-Oct-2-enoyl-CoA  (cytoplasm)
   Genes: fadB [b3846] or fadJ [b2341]

13. Acyl-CoA dehydrogenase (octanoyl-CoA) (ACOAD3f), EC 1.3.3.6, 1.3.8.7, 1.3.8.8
   FAD + Octanoyl-CoA (n-C8:0CoA) <=> FADH2 + Trans-Oct-2-enoyl-CoA  (cytoplasm)
   Genes: fadE [b0221]

14. Acetyl-CoA C-acyltransferase (octanoyl-CoA) (r) (ACACT4r), EC 2.3.1.16, 2.3.1.9
   Acetyl-CoA + Octanoyl-CoA (n-C8:0CoA) <=> 3-Oxodecanoyl-CoA + CoA  (cytoplasm)
   Genes: fadI [b2342] or fadA [b3845]

15. 3-hydroxyacyl-CoA dehydrogenase (3-oxodecanoyl-CoA) (HACD4), EC 1.1.1.211, 1.1.1.35
   3-Oxodecanoyl-CoA + H+ + NADH <=> (S)-3-Hydroxydecanoyl-CoA + NAD+  (cytoplasm)
   Genes: fadB [b3846] or fadJ [b2341]

16. 3-hydroxyacyl-CoA dehydratase (3-hydroxydecanoyl-CoA) (ECOAH4), EC 4.2.1.17, 4.2.1.74
   (S)-3-Hydroxydecanoyl-CoA <=> Trans-Dec-2-enoyl-CoA + H2O  (cytoplasm)
   Genes: fadB [b3846] or fadJ [b2341]

17. Acyl-CoA dehydrogenase (decanoyl-CoA) (ACOAD4f), EC 1.3.99.3
   FAD + Decanoyl-CoA (n-C10:0CoA) <=> FADH2 + Trans-Dec-2-enoyl-CoA  (cytoplasm)
   Genes: fadE [b0221]

18. Acetyl-CoA C-acyltransferase (decanoyl-CoA) (r) (ACACT5r), EC 2.3.1.9
   Acetyl-CoA + Decanoyl-CoA (n-C10:0CoA) <=> 3-Oxododecanoyl-CoA + CoA  (cytoplasm)
   Genes: fadI [b2342] or fadA [b3845]

19. 3-hydroxyacyl-CoA dehydrogenase (3-oxododecanoyl-CoA) (HACD5), EC 1.1.1.211, 1.1.1.35
   3-Oxododecanoyl-CoA + H+ + NADH <=> (S)-3-Hydroxydodecanoyl-CoA + NAD+  (cytoplasm)
   Genes: fadB [b3846] or fadJ [b2341]

20. 3-hydroxyacyl-CoA dehydratase (3-hydroxydodecanoyl-CoA) (ECOAH5), EC 4.2.1.17, 4.2.1.74
   (S)-3-Hydroxydodecanoyl-CoA <=> Trans-Dodec-2-enoyl-CoA + H2O  (cytoplasm)
   Genes: fadB [b3846] or fadJ [b2341]

21. Acyl-CoA dehydrogenase (dodecanoyl-CoA) (ACOAD5f), EC 1.3.3.6, 1.3.8.7, 1.3.8.8
   FAD + Dodecanoyl-CoA (n-C12:0CoA) <=> FADH2 + Trans-Dodec-2-enoyl-CoA  (cytoplasm)
   Genes: fadE [b0221]

22. Acetyl-CoA C-acyltransferase (dodecanoyl-CoA) (r) (ACACT6r), EC 2.3.1.16, 2.3.1.9
   Acetyl-CoA + Dodecanoyl-CoA (n-C12:0CoA) <=> 3-Oxotetradecanoyl-CoA + CoA  (cytoplasm)
   Genes: fadI [b2342] or fadA [b3845]

23. 3-hydroxyacyl-CoA dehydrogenase (3-oxotetradecanoyl-CoA) (HACD6), EC 1.1.1.211, 1.1.1.35
   3-Oxotetradecanoyl-CoA + H+ + NADH <=> (S)-3-Hydroxytetradecanoyl-CoA + NAD+  (cytoplasm)
   Genes: fadB [b3846] or fadJ [b2341]

24. 3-hydroxyacyl-CoA dehydratase (3-hydroxytetradecanoyl-CoA) (ECOAH6), EC 4.2.1.17, 4.2.1.74
   (S)-3-Hydroxytetradecanoyl-CoA <=> H2O + Trans-Tetradec-2-enoyl-CoA  (cytoplasm)
   Genes: fadB [b3846] or fadJ [b2341]

25. Acyl-CoA dehydrogenase (tetradecanoyl-CoA) (ACOAD6f), EC 1.3.3.6, 1.3.8.7, 1.3.8.8
   FAD + Tetradecanoyl-CoA (n-C14:0CoA) <=> FADH2 + Trans-Tetradec-2-enoyl-CoA  (cytoplasm)
   Genes: fadE [b0221]

26. 3-cis-2-trans-enoyl-CoA isomerase (CTECOAI6), EC 5.3.3.8
   Tetradecenoyl-CoA (n-C14:1CoA) <=> Trans-Tetradec-2-enoyl-CoA  (cytoplasm)
   Genes: fadB [b3846]

27. Acetyl-CoA C-acyltransferase (tetradecanoyl-CoA) (r) (ACACT7r), EC 2.3.1.155, 2.3.1.16, 2.3.1.9
   Acetyl-CoA + Tetradecanoyl-CoA (n-C14:0CoA) <=> 3-Oxohexadecanoyl-CoA + CoA  (cytoplasm)
   Genes: fadI [b2342] or fadA [b3845]

28. 3-hydroxyacyl-CoA dehydrogenase (3-oxohexadecanoyl-CoA) (HACD7), EC 1.1.1.211, 1.1.1.35
   3-Oxohexadecanoyl-CoA + H+ + NADH <=> (S)-3-Hydroxyhexadecanoyl-CoA + NAD+  (cytoplasm)
   Genes: fadB [b3846] or fadJ [b2341]

29. 3-hydroxyacyl-CoA dehydratase (3-hydroxyhexadecanoyl-CoA) (ECOAH7), EC 4.2.1.17, 4.2.1.74
   (S)-3-Hydroxyhexadecanoyl-CoA <=> H2O + Trans-Hexadec-2-enoyl-CoA  (cytoplasm)
   Genes: fadB [b3846] or fadJ [b2341]

30. Acyl-CoA dehydrogenase (hexadecanoyl-CoA) (ACOAD7f), EC 1.3.3.6, 1.3.8.7, 1.3.8.8
   FAD + Palmitoyl-CoA (n-C16:0CoA) <=> FADH2 + Trans-Hexadec-2-enoyl-CoA  (cytoplasm)
   Genes: fadE [b0221]

31. 3-cis-2-trans-enoyl-CoA isomerase (CTECOAI7), EC 5.3.3.8
   Hexadecenoyl-CoA (n-C16:1CoA) <=> Trans-Hexadec-2-enoyl-CoA  (cytoplasm)
   Genes: fadB [b3846]

32. Acetyl-CoA carboxylase (ACCOAC), EC 6.4.1.2
   Acetyl-CoA + ATP + Bicarbonate => ADP + Malonyl CoA + H+ + Phosphate  (cytoplasm)
   Genes: accA [b0185] and accD [b2316] and accB [b3255] and accC [b3256]

33. Malonyl-CoA-ACP transacylase (MCOATA), EC 2.3.1.-, 2.3.1.0, 2.3.1.39
   Acyl carrier protein + Malonyl CoA <=> CoA + Malonyl-[acyl-carrier protein]  (cytoplasm)
   Genes: acpP [b1094] and fabD [b1092]

34. Beta-ketoacyl-ACP synthase (KAS14), EC 2.3.1.-, 2.3.1.179, 2.3.1.180
   Acetyl-ACP + Malonyl-[acyl-carrier protein] + H+ => Acyl carrier protein + Acetoacetyl-ACP + CO2  (cytoplasm)
   Genes: fabB [b2323] or fabF [b1095]

35. Acetyl-CoA ACP transacylase (ACOATA), EC 2.3.1.-, 2.3.1.179, 2.3.1.180
   Acyl carrier protein + Acetyl-CoA <=> Acetyl-ACP + CoA  (cytoplasm)
   Genes: acpP [b1094] and fabH [b1091]

36. Beta-ketoacyl-ACP synthase (2) (KAS15), EC 2.3.1.180
   Acetyl-CoA + Malonyl-[acyl-carrier protein] + H+ => Acetoacetyl-ACP + CO2 + CoA  (cytoplasm)
   Genes: fabH [b1091]

37. Malonyl-ACP decarboxylase (MACPD), EC 2.3.1, 4.1.1.87
   Malonyl-[acyl-carrier protein] + H+ => Acetyl-ACP + CO2  (cytoplasm)
   Genes: fabB [b2323]

38. Acyl-CoA dehydrogenase (octadecanoyl-CoA) (ACOAD8f)
   FAD + Stearoyl-CoA (n-C18:0CoA) <=> FADH2 + Trans-Octadec-2-enoyl-CoA  (cytoplasm)
   Genes: fadE [b0221]

39. 3-cis-2-trans-enoyl-CoA isomerase (CTECOAI8), EC 5.3.3.8
   Octadecenoyl-CoA (n-C18:1CoA) <=> Trans-Octadec-2-enoyl-CoA  (cytoplasm)
   Genes: fadB [b3846]

40. 3-hydroxyacyl-CoA dehydratase (3-hydroxyoctadecanoyl-CoA) (ECOAH8), EC 4.2.1.134, 4.2.1.17
   (S)-3-Hydroxyoctadecanoyl-CoA <=> Trans-Octadec-2-enoyl-CoA + H2O  (cytoplasm)
   Genes: fadB [b3846] or fadJ [b2341]

41. 3-hydroxyacyl-CoA dehydrogenase (3-oxooctadecanoyl-CoA), peroxisomal (HACD8), EC 1.1.1.35
   3-Oxooctadecanoyl-CoA + H+ + NADH <=> (S)-3-Hydroxyoctadecanoyl-CoA + NAD+  (cytoplasm)
   Genes: fadB [b3846] or fadJ [b2341]